# Metabolic pathways - Bacillus velezensis UCMB5113 (part 6 of 8)
KEGG pathway bamn01100
Organism: Bacillus velezensis UCMB5113 (Prokaryotes > Bacteria > Bacilli > Bacillus)
Genes are placed on KEGG's reference pathway by orthology. The organism may not use every step.

[Further reactions]
  (4R)-4-Hydroxy-2-oxoglutarate <=> L-erythro-4-Hydroxyglutamate. D-Aspartate + (4R)-4-Hydroxy-2-oxoglutarate <=> Oxaloacetate + L-erythro-4-Hydroxyglutamate (R05053, EC 2.6.1.21). Catalysed by D-alanine transaminase: dat (BASU_0929).
  Glyoxylate <=> Glycolate. Glycolate + Acceptor <=> Glyoxylate + Reduced acceptor (R00476, EC 1.1.99.14). Catalysed by glycolate dehydrogenase FAD-linked subunit: glcD; glycolate dehydrogenase iron-sulfur subunit: glcF.
  Pyridoxine <=> Pyridoxine phosphate. ATP + Pyridoxine <=> ADP + Pyridoxine phosphate (R01909, EC 2.7.1.35). Catalysed by pyridoxine kinase: pdxK (BASU_3436).
  Glycine <=> L-2-Amino-3-oxobutanoic acid. Acetyl-CoA + Glycine <=> CoA + L-2-Amino-3-oxobutanoic acid (R00371, EC 2.3.1.29). Catalysed by glycine C-acetyltransferase: kbl (BASU_1640).
  L-Threonine <=> L-2-Amino-3-oxobutanoic acid. L-Threonine + NAD+ <=> L-2-Amino-3-oxobutanoic acid + NADH + H+ (R01465, EC 1.1.1.103). Catalysed by threonine 3-dehydrogenase: tdh (BASU_1639).
  Acetate <=> Acetyl adenylate. ATP + Acetate <=> Diphosphate + Acetyl adenylate (R00316, EC 6.2.1.1). Catalysed by acetyl-CoA synthetase: ytcI, acsA.
  Acetyl adenylate <=> Acetyl-CoA. Acetyl adenylate + CoA <=> AMP + Acetyl-CoA (R00236, EC 6.2.1.1). Catalysed by acetyl-CoA synthetase: ytcI, acsA.
  Acetaldehyde <=> Acetate. Acetaldehyde + NAD+ + H2O <=> Acetate + NADH + H+ (R00710, EC 1.2.1.3). Catalysed by aldehyde dehydrogenase (NAD+): dhaS, ywdH, aldX.
  Pyruvate <=> Acetyl phosphate. Pyruvate + Orthophosphate + Oxygen <=> Acetyl phosphate + Hydrogen peroxide + CO2 (R00207, EC 1.2.3.3). Catalysed by pyruvate oxidase: ydaP (BASU_0415).
  Acetyl phosphate <=> Acetate. Acetyl phosphate + H2O <=> Acetate + Orthophosphate (R00317, EC 3.6.1.7). Catalysed by acylphosphatase: acyP (BASU_0735).
  Pyruvate <=> Acetyl-CoA. Pyruvate + CoA + NAD+ <=> Acetyl-CoA + CO2 + NADH + H+ (R00209, EC 1.2.1.104). Catalysed by pyruvate dehydrogenase E1 component subunit alpha: pdhA (BASU_1404); pyruvate dehydrogenase E1 component subunit beta: pdhB (BASU_1405); dihydrolipoyl dehydrogenase: acoL, pdhD, lpdV; pyruvate dehydrogenase E2 component (dihydrolipoyllysine-residue acetyltransferase): acoC (BASU_0783), pdhC (BASU_1406).
  Pyruvate <=> (S)-Lactate. (S)-Lactate + NAD+ <=> Pyruvate + NADH + H+ (R00703, EC 1.1.1.27). Catalysed by L-lactate dehydrogenase: ldh (BASU_0286).
  Pyruvate <=> L-Cysteine. L-Cysteine + H2O <=> Hydrogen sulfide + Pyruvate + Ammonia (R00782, EC 4.4.1.1, 4.4.1.13). Catalysed by cysteine-S-conjugate beta-lyase: metC; cysteine-S-conjugate beta-lyase: patB; cystathionine gamma-lyase / homocysteine desulfhydrase: mccB.
  L-Cystine <=> Thiocysteine. L-Cystine + H2O <=> Pyruvate + Ammonia + Thiocysteine (R02408, EC 4.4.1.1, 4.4.1.13). Catalysed by cysteine-S-conjugate beta-lyase: metC; cysteine-S-conjugate beta-lyase: patB; cystathionine gamma-lyase / homocysteine desulfhydrase: mccB.
  L-Cysteate <=> 3-Sulfopyruvate. L-Cysteate + 2-Oxoglutarate <=> 3-Sulfopyruvate + L-Glutamate (R02433, EC 2.6.1.1). Catalysed by aspartate aminotransferase: aspB; aspartate aminotransferase: yhdR.
  Pyruvate <=> D-Alanine. D-Alanine + 2-Oxoglutarate <=> Pyruvate + D-Glutamate (R01148, EC 2.6.1.21). Catalysed by D-alanine transaminase: dat.
  D-Alanine <=> D-Alanyl-D-alanine. ATP + 2 D-Alanine <=> ADP + Orthophosphate + D-Alanyl-D-alanine (R01150, EC 6.3.2.4). Catalysed by D-alanine-D-alanine ligase: ddl (BASU_0450).
  D-Alanine <=> O-D-Alanyl-poly(ribitol phosphate). ATP + D-Alanine + Poly(ribitol phosphate) <=> AMP + Diphosphate + O-D-Alanyl-poly(ribitol phosphate) (R02718, EC 6.1.1.13). Catalysed by D-alanine--poly(phosphoribitol) ligase subunit 1: dltA (BASU_3478); D-alanine--poly(phosphoribitol) ligase subunit 2: dltC (BASU_3480).
  Pyruvate <=> D-Alanine. D-Amino acid + Pyruvate <=> 2-Oxo acid + D-Alanine (R01344, EC 2.6.1.21). Catalysed by D-alanine transaminase: dat.
  L-Cysteine <=> D-Cysteine (R00903, EC 5.1.1.10). Catalysed by amino-acid racemase: racD, racX.
  3-Sulfinylpyruvate <=> 3-Sulfino-L-alanine. 3-Sulfino-L-alanine + 2-Oxoglutarate <=> 3-Sulfinylpyruvate + L-Glutamate (R02619, EC 2.6.1.1). Catalysed by aspartate aminotransferase: aspB; aspartate aminotransferase: yhdR.
  L-Cysteine + [Enzyme]-cysteine <=> [Enzyme]-S-sulfanylcysteine. [Enzyme]-cysteine + L-Cysteine <=> [Enzyme]-S-sulfanylcysteine + L-Alanine (R07460, EC 2.8.1.7). Catalysed by cysteine desulfurase: iscSA (BASU_2405), nifS (BASU_2437), iscSB (BASU_2599).
  Taurine <=> Sulfoacetaldehyde. Taurine + Pyruvate <=> Sulfoacetaldehyde + L-Alanine (R05652, EC 2.6.1.77). Catalysed by taurine-pyruvate aminotransferase: yhxA (BASU_0891).
  Mercaptopyruvate <=> L-Cysteine. L-Cysteine + 2-Oxoglutarate <=> Mercaptopyruvate + Glutamate (R00896, EC 2.6.1.1). Catalysed by aspartate aminotransferase: aspB; aspartate aminotransferase: yhdR.
  Phosphoenolpyruvate <=> Pyruvate. Nucleoside triphosphate + Pyruvate <=> NDP + Phosphoenolpyruvate (R02320, EC 2.7.1.40). Catalysed by pyruvate kinase: pyk.
  Oxaloacetate <=> L-Aspartate. L-Aspartate + H2O + Oxygen <=> Oxaloacetate + Ammonia + Hydrogen peroxide (R00357, EC 1.4.3.16). Catalysed by L-aspartate oxidase: nadB.
  2-Oxoglutarate <=> Succinyl-CoA. 2-Oxoglutarate + CoA + NAD+ <=> Succinyl-CoA + CO2 + NADH + H+ (R08549, EC 1.2.1.105). Catalysed by 2-oxoglutarate dehydrogenase E1 component: odhA; dihydrolipoyl dehydrogenase: acoL, pdhD, lpdV; 2-oxoglutarate dehydrogenase E2 component (dihydrolipoamide succinyltransferase): odhB.
  D-Glutamate <=> D-Glutamine. D-Glutamine + H2O <=> D-Glutamate + Ammonia (R01579, EC 3.5.1.2). Catalysed by glutaminase: glsA, glsB; phosphoribosylformylglycinamidine synthase subunit PurQ / glutaminase: purQ.
  L-Glutamine <=> D-Glutamine (R00579, EC 5.1.1.10). Catalysed by amino-acid racemase: racD, racX.
  2-Hydroxy-6-oxoocta-2,4,7-trienoate <=> 3-Vinylcatechol. 3-Vinylcatechol + Oxygen <=> 2-Hydroxy-6-oxoocta-2,4,7-trienoate (R05404, EC 1.13.11.2). Catalysed by catechol 2,3-dioxygenase: catE.
  (S)-Methylmalonate semialdehyde <=> Propanoyl-CoA. (S)-Methylmalonate semialdehyde + CoA + NAD+ <=> Propanoyl-CoA + CO2 + NADH + H+ (R00935, EC 1.2.1.27). Catalysed by malonate-semialdehyde dehydrogenase (acetylating) / methylmalonate-semialdehyde dehydrogenase: iolA.
  (S)-Methylmalonate semialdehyde <=> Methylmalonate. (S)-Methylmalonate semialdehyde + NAD+ + H2O <=> Methylmalonate + NADH + H+ (R03869, EC 1.2.1.3). Catalysed by aldehyde dehydrogenase (NAD+): dhaS, ywdH, aldX.
  (S)-Methylmalonate semialdehyde <=> L-3-Aminoisobutanoate. L-3-Aminoisobutanoate + 2-Oxoglutarate <=> (S)-Methylmalonate semialdehyde + L-Glutamate (R04188, EC 2.6.1.22). Catalysed by 4-aminobutyrate aminotransferase / (S)-3-amino-2-methylpropionate transaminase / 5-aminovalerate transaminase: gabT.
  2-Methylpropanoyl-CoA <=> [Dihydrolipoyllysine-residue (2-methylpropanoyl)transferase] S-(2-methylpropanoyl)dihydrolipoyllysine. 2-Methylpropanoyl-CoA + Enzyme N6-(dihydrolipoyl)lysine <=> CoA + [Dihydrolipoyllysine-residue (2-methylpropanoyl)transferase] S-(2-methylpropanoyl)dihydrolipoyllysine (R02662, EC 2.3.1.168). Catalysed by 2-oxoisovalerate dehydrogenase E2 component (dihydrolipoyl transacylase): bkdB.
  D-Phenylalanine <=> Phenylpyruvate. D-Phenylalanine + 2-Oxoglutarate <=> Phenylpyruvate + D-Glutamate (R01582, EC 2.6.1.21). Catalysed by D-alanine transaminase: dat.
  4-Hydroxyphenylacetate <=> 3,4-Dihydroxyphenylacetate. 4-Hydroxyphenylacetate + Oxygen + NADH + H+ <=> 3,4-Dihydroxyphenylacetate + NAD+ + H2O (R02698, EC 1.14.14.9). Catalysed by 4-hydroxyphenylacetate 3-monooxygenase: yoaI (BASU_0220).
  4-Hydroxy-3-methoxy-benzaldehyde <=> Vanillate. 4-Hydroxy-3-methoxy-benzaldehyde + NAD+ + H2O <=> Vanillate + NADH + H+ (R05699, EC 1.2.1.67). Catalysed by vanillin dehydrogenase: yfmT (BASU_0708).
  Itaconate <=> Itaconyl-CoA. ATP + Itaconate + CoA <=> ADP + Orthophosphate + Itaconyl-CoA (R02404, EC 6.2.1.5). Catalysed by succinyl-CoA synthetase alpha subunit: sucD; succinyl-CoA synthetase beta subunit: sucC.
  Glycerone phosphate <=> Methylglyoxal. Glycerone phosphate <=> Methylglyoxal + Orthophosphate (R01016, EC 4.2.3.3). Catalysed by methylglyoxal synthase: mgsA (BASU_1991).
  Glycerone phosphate <=> 2-Deoxy-5-keto-D-gluconic acid 6-phosphate. 2-Deoxy-5-keto-D-gluconic acid 6-phosphate <=> 3-Oxopropanoate + Glycerone phosphate (R05378, EC 4.1.2.29). Catalysed by 6-phospho-5-dehydro-2-deoxy-D-gluconate aldolase: iolJ (BASU_3578).
  2-Deoxy-5-keto-D-gluconic acid 6-phosphate <=> 2-Deoxy-5-keto-D-gluconic acid. 2-Deoxy-5-keto-D-gluconic acid + ATP <=> 2-Deoxy-5-keto-D-gluconic acid 6-phosphate + ADP (R05661, EC 2.7.1.92). Catalysed by 5-dehydro-2-deoxygluconokinase: iolC (BASU_3585).
  D-Ribulose 5-phosphate <=> D-Ribulose. ATP + D-Ribulose <=> ADP + D-Ribulose 5-phosphate (R01526, EC 2.7.1.16). Catalysed by L-ribulokinase: araB (BASU_2528).
  GTP <=> Guanosine 3'-diphosphate 5'-triphosphate. ATP + GTP <=> AMP + Guanosine 3'-diphosphate 5'-triphosphate (R00429, EC 2.7.6.5). Catalysed by GTP diphosphokinase / guanosine-3',5'-bis(diphosphate) 3'-diphosphatase: rsh (BASU_2414); GTP pyrophosphokinase: relP (BASU_1100), relQ (BASU_3476).
  Guanosine 3',5'-bis(diphosphate) <=> GDP. Guanosine 3',5'-bis(diphosphate) + H2O <=> GDP + Diphosphate (R00336, EC 3.1.7.2). Catalysed by GTP diphosphokinase / guanosine-3',5'-bis(diphosphate) 3'-diphosphatase: rsh.
  GDP <=> GTP. GTP + Pyruvate <=> GDP + Phosphoenolpyruvate (R00430, EC 2.7.1.40). Catalysed by pyruvate kinase: pyk.
  Guanine <=> GMP. GMP + Diphosphate <=> Guanine + 5-Phospho-alpha-D-ribose 1-diphosphate (R01229, EC 2.4.2.22, 2.4.2.8). Catalysed by hypoxanthine phosphoribosyltransferase: hprT (BASU_0072); xanthine phosphoribosyltransferase: xpt (BASU_1957).
  Xanthine <=> Xanthosine 5'-phosphate. Xanthosine 5'-phosphate + Diphosphate <=> Xanthine + 5-Phospho-alpha-D-ribose 1-diphosphate (R02142, EC 2.4.2.22, 2.4.2.8). Catalysed by hypoxanthine phosphoribosyltransferase: hprT; xanthine phosphoribosyltransferase: xpt.
  Xanthosine 5'-phosphate <=> Xanthosine. Xanthosine 5'-phosphate + H2O <=> Xanthosine + Orthophosphate (R02719, EC 3.1.3.5). Catalysed by 5'-nucleotidase: yhcR; 2',3'-cyclic-nucleotide 2'-phosphodiesterase / 3'-nucleotidase / 5'-nucleotidase: yfkN.
  Xanthosine <=> Xanthine. Xanthosine + Orthophosphate <=> Xanthine + alpha-D-Ribose 1-phosphate (R02297, EC 2.4.2.1). Catalysed by purine-nucleoside phosphorylase: pupG; purine-nucleoside phosphorylase: deoD.
  dGTP <=> dGMP. dGTP + H2O <=> dGMP + Diphosphate (R01855, EC 3.6.1.-). Catalysed by XTP/dITP diphosphohydrolase: rdgB (BASU_2486).
  Deoxyguanosine <=> dGMP. ATP + Deoxyguanosine <=> ADP + dGMP (R01967, EC 2.7.1.113). Catalysed by deoxyguanosine kinase: dgk (BASU_0018).
  Deoxyguanosine <=> dGMP. dGMP + H2O <=> Deoxyguanosine + Orthophosphate (R01968, EC 3.1.3.5). Catalysed by 5'-nucleotidase: yhcR; 2',3'-cyclic-nucleotide 2'-phosphodiesterase / 3'-nucleotidase / 5'-nucleotidase: yfkN.
  Deoxyguanosine <=> Guanine. Deoxyguanosine + Orthophosphate <=> Guanine + 2-Deoxy-D-ribose 1-phosphate (R01969, EC 2.4.2.1). Catalysed by purine-nucleoside phosphorylase: pupG; purine-nucleoside phosphorylase: deoD.
  Dihydrofolate <=> Folate. Dihydrofolate + NAD+ <=> Folate + NADH + H+ (R02235, EC 1.5.1.3). Catalysed by dihydrofolate reductase: dfrA.
  Folate <=> Tetrahydrofolate. Tetrahydrofolate + 2 NAD+ <=> Folate + 2 NADH + 2 H+ (R00937, EC 1.5.1.3). Catalysed by dihydrofolate reductase: dfrA.
  Tetrahydrofolate <=> 10-Formyltetrahydrofolate. 10-Formyltetrahydrofolate + H2O <=> Formate + Tetrahydrofolate (R00944, EC 3.5.1.10). Catalysed by formyltetrahydrofolate deformylase: purU (BASU_1249).
  Folinic acid <=> 5,10-Methenyltetrahydrofolate. ATP + Folinic acid + H+ <=> ADP + Orthophosphate + 5,10-Methenyltetrahydrofolate (R02301, EC 6.3.3.2). Catalysed by 5-formyltetrahydrofolate cyclo-ligase: yqgN (BASU_2246).
  Tetrahydrofolate <=> 10-Formyltetrahydrofolate. L-Methionyl-tRNA + 10-Formyltetrahydrofolate <=> Tetrahydrofolate + N-Formylmethionyl-tRNA (R03940, EC 2.1.2.9). Catalysed by methionyl-tRNA formyltransferase: fmt (BASU_1512).
  Tetrahydrofolate <=> 5,10-Methenyltetrahydrofolate. 5'-Phosphoribosylglycinamide + 5,10-Methenyltetrahydrofolate + H2O <=> 5'-Phosphoribosyl-N-formylglycinamide + Tetrahydrofolate (R04326, EC 2.1.2.2). Catalysed by phosphoribosylglycinamide formyltransferase 1: purN.
  Folate <=> Tetrahydrofolate. Tetrahydrofolate + 2 NADP+ <=> Folate + 2 NADPH + 2 H+ (R00940, EC 1.5.1.3). Catalysed by dihydrofolate reductase: dfrA.
  Dihydrofolate <=> Folate. Dihydrofolate + NADP+ <=> Folate + NADPH + H+ (R02236, EC 1.5.1.3). Catalysed by dihydrofolate reductase: dfrA.
  P1,P4-Bis(5'-adenosyl)tetraphosphate <=> ADP. P1,P4-Bis(5'-adenosyl)tetraphosphate + H2O <=> 2 ADP (R00125, EC 3.6.1.41). Catalysed by bis(5'-nucleosyl)-tetraphosphatase (symmetrical): yqeK (BASU_2316).
  Adenosine <=> Adenine. Adenosine + Orthophosphate <=> Adenine + alpha-D-Ribose 1-phosphate (R01561, EC 2.4.2.1). Catalysed by purine-nucleoside phosphorylase: pupG; purine-nucleoside phosphorylase: deoD; purine-nucleoside/S-methyl-5'-thioadenosine phosphorylase / adenosine deaminase: ylmD.
  AMP <=> Adenine. AMP + Diphosphate <=> Adenine + 5-Phospho-alpha-D-ribose 1-diphosphate (R00190, EC 2.4.2.7). Catalysed by adenine phosphoribosyltransferase: apt (BASU_2415).
  dATP <=> dADP. dATP + Pyruvate <=> dADP + Phosphoenolpyruvate (R01138, EC 2.7.1.40). Catalysed by pyruvate kinase: pyk.
  dADP <=> dAMP. ATP + dAMP <=> ADP + dADP (R01547, EC 2.7.4.3). Catalysed by adenylate kinase: adk.
  dAMP <=> Deoxyadenosine. dAMP + H2O <=> Deoxyadenosine + Orthophosphate (R02088, EC 3.1.3.5). Catalysed by 5'-nucleotidase: yhcR; 2',3'-cyclic-nucleotide 2'-phosphodiesterase / 3'-nucleotidase / 5'-nucleotidase: yfkN.
  Deoxyadenosine <=> Adenine. Deoxyadenosine + Orthophosphate <=> Adenine + 2-Deoxy-D-ribose 1-phosphate (R02557, EC 2.4.2.1). Catalysed by purine-nucleoside phosphorylase: pupG; purine-nucleoside phosphorylase: deoD.
  dAMP <=> Deoxyadenosine. ATP + Deoxyadenosine <=> ADP + dAMP (R02089, EC 2.7.1.76). Catalysed by deoxyadenosine/deoxycytidine kinase: dck (BASU_0017).
  Methanesulfonic acid <=> Sulfite. Methanesulfonic acid + Reduced FMN + Oxygen <=> FMN + Sulfite + H2O + Formaldehyde (R10206, EC 1.14.14.34, 1.14.14.5). Catalysed by alkanesulfonate monooxygenase: ssuD (BASU_0852).
  L-Methionine <=> L-Methionine S-oxide. L-Methionine + Thioredoxin disulfide + H2O <=> L-Methionine S-oxide + Thioredoxin (R02025, EC 1.8.4.14). Catalysed by L-methionine (R)-S-oxide reductase: msrC (BASU_2604).
  Cob(I)yrinate a,c diamide <=> Adenosyl cobyrinate a,c diamide. Cob(I)yrinate a,c diamide + ATP <=> Adenosyl cobyrinate a,c diamide + Triphosphate (R05220, EC 2.5.1.17). Catalysed by cob(I)alamin adenosyltransferase: pduO.
  1-(5'-Phosphoribosyl)-5-amino-4-imidazolecarboxamide <=> 5-Amino-4-imidazolecarboxyamide. 1-(5'-Phosphoribosyl)-5-amino-4-imidazolecarboxamide + Diphosphate <=> 5-Amino-4-imidazolecarboxyamide + 5-Phospho-alpha-D-ribose 1-diphosphate (R04378, EC 2.4.2.7). Catalysed by adenine phosphoribosyltransferase: apt.
  Hypoxanthine <=> Adenine. Adenine + H2O <=> Hypoxanthine + Ammonia (R01244, EC 3.5.4.2). Catalysed by adenine deaminase: yerA (BASU_0647), adeC (BASU_1388).
  Hypoxanthine <=> Deoxyinosine. Deoxyinosine + Orthophosphate <=> Hypoxanthine + 2-Deoxy-D-ribose 1-phosphate (R02748, EC 2.4.2.1). Catalysed by purine-nucleoside phosphorylase: pupG; purine-nucleoside phosphorylase: deoD.
  IMP <=> Hypoxanthine. IMP + Diphosphate <=> Hypoxanthine + 5-Phospho-alpha-D-ribose 1-diphosphate (R01132, EC 2.4.2.8). Catalysed by hypoxanthine phosphoribosyltransferase: hprT.
  IMP <=> GMP. IMP + Ammonia + NADP+ <=> GMP + NADPH + H+ (R01134, EC 1.7.1.7). Catalysed by GMP reductase: guaC (BASU_2839).
  Dimethylallyl diphosphate <=> tRNA containing 6-isopentenyladenosine. Dimethylallyl diphosphate + tRNA adenine <=> Diphosphate + tRNA containing 6-isopentenyladenosine (R01122, EC 2.5.1.75). Catalysed by tRNA dimethylallyltransferase: miaA (BASU_1676).
  3-Methyl-2-oxobutanoic acid <=> L-Valine. L-Valine + H2O + NAD+ <=> 3-Methyl-2-oxobutanoic acid + Ammonia + NADH + H+ (R01434, EC 1.4.1.9). Catalysed by leucine dehydrogenase: bcd (BASU_2161).
  3-Methyl-2-oxobutanoic acid <=> [Dihydrolipoyllysine-residue (2-methylpropanoyl)transferase] S-(2-methylpropanoyl)dihydrolipoyllysine. 3-Methyl-2-oxobutanoic acid + Enzyme N6-(lipoyl)lysine <=> [Dihydrolipoyllysine-residue (2-methylpropanoyl)transferase] S-(2-methylpropanoyl)dihydrolipoyllysine + CO2 (R01701, EC 1.2.4.4). Catalysed by 2-oxoisovalerate dehydrogenase E1 component subunit alpha: bkdAA; 2-oxoisovalerate dehydrogenase E1 component subunit beta: bkdAB.
  2-Oxobutanoate <=> 2-(alpha-Hydroxypropyl)thiamine diphosphate. 2-Oxobutanoate + Thiamin diphosphate <=> 2-(alpha-Hydroxypropyl)thiamine diphosphate + CO2 (R10996, EC 1.2.4.4). Catalysed by 2-oxoisovalerate dehydrogenase E1 component subunit alpha: bkdAA; 2-oxoisovalerate dehydrogenase E1 component subunit beta: bkdAB.
  2-(alpha-Hydroxypropyl)thiamine diphosphate <=> Enzyme N6-(S-propyldihydrolipoyl)lysine. 2-(alpha-Hydroxypropyl)thiamine diphosphate + Enzyme N6-(lipoyl)lysine <=> Enzyme N6-(S-propyldihydrolipoyl)lysine + Thiamin diphosphate (R10997, EC 1.2.4.4). Catalysed by 2-oxoisovalerate dehydrogenase E1 component subunit alpha: bkdAA; 2-oxoisovalerate dehydrogenase E1 component subunit beta: bkdAB.
  (S)-3-Methyl-2-oxopentanoic acid <=> L-Isoleucine. L-Isoleucine + NAD+ + H2O <=> (S)-3-Methyl-2-oxopentanoic acid + Ammonia + NADH + H+ (R02196, EC 1.4.1.9). Catalysed by leucine dehydrogenase: bcd.
  (S)-3-Methyl-2-oxopentanoic acid <=> [Dihydrolipoyllysine-residue (2-methylpropanoyl)transferase] S-(2-methylbutanoyl)dihydrolipoyllysine. (S)-3-Methyl-2-oxopentanoic acid + Enzyme N6-(lipoyl)lysine <=> [Dihydrolipoyllysine-residue (2-methylpropanoyl)transferase] S-(2-methylbutanoyl)dihydrolipoyllysine + CO2 (R04225, EC 1.2.4.4). Catalysed by 2-oxoisovalerate dehydrogenase E1 component subunit alpha: bkdAA; 2-oxoisovalerate dehydrogenase E1 component subunit beta: bkdAB.
  (S)-2-Methylbutanoyl-CoA <=> [Dihydrolipoyllysine-residue (2-methylpropanoyl)transferase] S-(2-methylbutanoyl)dihydrolipoyllysine. (S)-2-Methylbutanoyl-CoA + Enzyme N6-(dihydrolipoyl)lysine <=> CoA + [Dihydrolipoyllysine-residue (2-methylpropanoyl)transferase] S-(2-methylbutanoyl)dihydrolipoyllysine (R03174, EC 2.3.1.168). Catalysed by 2-oxoisovalerate dehydrogenase E2 component (dihydrolipoyl transacylase): bkdB.
  alpha-D-Glucose <=> D-Fructose (R00878, EC 5.3.1.5). Catalysed by xylose isomerase: xylA (BASU_1694).
  D-Fructose <=> D-Fructose 6-phosphate. ATP + D-Fructose <=> ADP + D-Fructose 6-phosphate (R00760, EC 2.7.1.4). Catalysed by fructokinase: fruC (BASU_0604), gmuE (BASU_3499).
  D-Fructose 1-phosphate <=> Glycerone phosphate. D-Fructose 1-phosphate <=> Glycerone phosphate + D-Glyceraldehyde (R02568, EC 4.1.2.13). Catalysed by fructose-bisphosphate aldolase, class II: fbaA.
  D-Fructose 1-phosphate <=> D-Fructose 1,6-bisphosphate. ATP + D-Fructose 1-phosphate <=> ADP + D-Fructose 1,6-bisphosphate (R13203, EC 2.7.1.56). Catalysed by 1-phosphofructokinase: fruK (BASU_1375).
  D-Mannose <=> D-Mannose 6-phosphate. Protein N(pi)-phospho-L-histidine + D-Mannose <=> Protein histidine + D-Mannose 6-phosphate (R02630, EC 2.7.1.191). Catalysed by mannose PTS system EIIBCA component: manP (BASU_2363).
  D-Fructose <=> D-Fructose 1-phosphate. Protein N(pi)-phospho-L-histidine + D-Fructose <=> Protein histidine + D-Fructose 1-phosphate (R03232, EC 2.7.1.202). Catalysed by fructose PTS system EIIBC or EIIC component: fruA (BASU_1376).
  alpha-D-Glucose <=> beta-D-Glucose (R01602, EC 5.1.3.3). Catalysed by aldose 1-epimerase: galM.
  beta-D-Glucose <=> beta-D-Glucose 6-phosphate. ATP + beta-D-Glucose <=> ADP + beta-D-Glucose 6-phosphate (R01600, EC 2.7.1.2). Catalysed by glucokinase: glcK.
  alpha-D-Glucose <=> Dextrin. Dextrin + H2O <=> D-Glucose + Dextrin (R01791, EC 3.2.1.10). Catalysed by oligo-1,6-glucosidase: ycdG (BASU_0267).
  alpha-D-Glucose 6-phosphate <=> alpha-D-Glucose. Protein N(pi)-phospho-L-histidine + D-Glucose <=> Protein histidine + alpha-D-Glucose 6-phosphate (R02738, EC 2.7.1.199). Catalysed by sugar PTS system EIIA component: crr (BASU_1967); glucose PTS system EIICBA or EIICB component: ptsG (BASU_1328).
  CTP <=> CMP. CTP + H2O <=> CMP + Diphosphate (R00515, EC 3.6.1.-). Catalysed by nucleoside triphosphate pyrophosphatase: maf (BASU_2454).
  CMP <=> Cytidine. CMP + H2O <=> Cytidine + Orthophosphate (R00511, EC 3.1.3.5). Catalysed by 5'-nucleotidase: yhcR; 2',3'-cyclic-nucleotide 2'-phosphodiesterase / 3'-nucleotidase / 5'-nucleotidase: yfkN.
  Cytidine <=> Uridine. Cytidine + H2O <=> Uridine + Ammonia (R01878, EC 3.5.4.5). Catalysed by cytidine deaminase: cdd (BASU_2283).
  Cytidine <=> Cytosine. Cytidine + Orthophosphate <=> Cytosine + alpha-D-Ribose 1-phosphate (R02296, EC 2.4.2.2). Catalysed by pyrimidine-nucleoside phosphorylase: pdp.
  CMP <=> Cytidine. ATP + Cytidine <=> ADP + CMP (R00513, EC 2.7.1.48). Catalysed by uridine kinase: udk (BASU_2386).
  CMP <=> Cytidine. UTP + Cytidine <=> UDP + CMP (R00516). Catalysed by uridine kinase: udk.
  CMP <=> Cytidine. GTP + Cytidine <=> GDP + CMP (R00517, EC 2.7.1.48). Catalysed by uridine kinase: udk.
  CMP <=> Cytidine. dATP + Cytidine <=> dADP + CMP (R01548). Catalysed by uridine kinase: udk.
  CMP <=> Cytidine. dGTP + Cytidine <=> dGDP + CMP (R02091). Catalysed by uridine kinase: udk.
  CMP <=> Cytidine. dCTP + Cytidine <=> dCDP + CMP (R02371). Catalysed by uridine kinase: udk.
  CMP <=> Cytidine. dUTP + Cytidine <=> dUDP + CMP (R02372). Catalysed by uridine kinase: udk.
  CDP <=> CMP. ATP + CMP <=> ADP + CDP (R00512, EC 2.7.4.25). Catalysed by CMP/dCMP kinase: cmk (BASU_2032).
  dUDP <=> dUMP. ATP + dUMP <=> ADP + dUDP (R02098, EC 2.7.4.9). Catalysed by dTMP kinase: tmk.
  dUMP <=> dCMP. dCMP + H2O <=> dUMP + Ammonia (R01663, EC 3.5.4.12). Catalysed by dCMP deaminase: comEB (BASU_2311).
  L-Lysine <=> (3S)-3,6-Diaminohexanoate (R00461, EC 5.4.3.2). Catalysed by lysine 2,3-aminomutase: kamA (BASU_1901).
  D-Lysine <=> 6-Amino-2-oxohexanoate. D-Lysine + 2-Oxo acid <=> 6-Amino-2-oxohexanoate + D-Amino acid (R02851, EC 2.6.1.21). Catalysed by D-alanine transaminase: dat.
  L-Serine <=> D-Serine (R00589, EC 5.1.1.10). Catalysed by amino-acid racemase: racD, racX.
  D-Serine <=> Pyruvate. D-Serine <=> Pyruvate + Ammonia (R00221, EC 4.3.1.18). Catalysed by D-serine dehydratase: dsdA (BASU_2116).
  L-Serine <=> Dehydroalanine. L-Serine <=> Dehydroalanine + H2O (R00590, EC 4.3.1.17). Catalysed by L-serine dehydratase: sdaAB, sdaAA.
  L-Serine <=> 5,10-Methylenetetrahydromethanopterin. L-Serine + 5,6,7,8-Tetrahydromethanopterin <=> 5,10-Methylenetetrahydromethanopterin + Glycine + H2O (R09099, EC 2.1.2.1). Catalysed by glycine hydroxymethyltransferase: nrpsC, glyA.
  Chitosan <=> D-Glucosaminide. Chitosan + H2O <=> D-Glucosaminide + Chitosan (R02833, EC 3.2.1.132). Catalysed by chitosanase: csn (BASU_2894).
  Chitobiose <=> N-Acetyl-D-glucosamine. Chitobiose + H2O <=> 2 N-Acetyl-D-glucosamine (R00022, EC 3.2.1.52). Catalysed by beta-N-acetylhexosaminidase: nagZ (BASU_0180).
  Uroporphyrinogen I <=> Coproporphyrinogen I. Uroporphyrinogen I <=> Coproporphyrinogen I + 4 CO2 (R04972, EC 4.1.1.37). Catalysed by uroporphyrinogen decarboxylase: hemE.
  Heme <=> Heme O. Heme + H2O + trans,trans-Farnesyl diphosphate <=> Heme O + Diphosphate (R07411, EC 2.5.1.141). Catalysed by heme o synthase: ctaO (BASU_0794), ctaB (BASU_1430).
  Heme O <=> Heme A. Heme O + H2O + 2 Acceptor <=> Heme A + 2 Reduced acceptor (R07412, EC 1.17.99.9). Catalysed by heme a synthase: ctaA (BASU_1429).
  Hydroxyproline <=> L-1-Pyrroline-3-hydroxy-5-carboxylate. Hydroxyproline + NAD+ <=> L-1-Pyrroline-3-hydroxy-5-carboxylate + NADH + H+ (R03291, EC 1.5.1.2). Catalysed by pyrroline-5-carboxylate reductase: proH, proI.
  Hydroxyproline <=> L-1-Pyrroline-3-hydroxy-5-carboxylate. Hydroxyproline + NADP+ <=> L-1-Pyrroline-3-hydroxy-5-carboxylate + NADPH + H+ (R03293, EC 1.5.1.2). Catalysed by pyrroline-5-carboxylate reductase: proH, proI.
  alpha-D-Ribose 1-phosphate <=> D-Ribose 5-phosphate (R01057, EC 5.4.2.2, 5.4.2.7). Catalysed by phosphoglucomutase: pgcA; phosphopentomutase: drm (BASU_2089).
  UMP <=> UTP. UTP + H2O <=> UMP + Diphosphate (R00662, EC 3.6.1.-). Catalysed by nucleoside triphosphate pyrophosphatase: maf.
  UMP <=> Uridine. UMP + H2O <=> Uridine + Orthophosphate (R00963, EC 3.1.3.5). Catalysed by 5'-nucleotidase: yhcR; 2',3'-cyclic-nucleotide 2'-phosphodiesterase / 3'-nucleotidase / 5'-nucleotidase: yfkN.
  UMP <=> Uracil. UMP + Diphosphate <=> Uracil + 5-Phospho-alpha-D-ribose 1-diphosphate (R00966, EC 2.4.2.9). Catalysed by uracil phosphoribosyltransferase: upp (BASU_3317); pyrimidine operon attenuation protein / uracil phosphoribosyltransferase: pyrR (BASU_1486).
  UMP <=> Uridine. UTP + Uridine <=> UDP + UMP (R00967). Catalysed by uridine kinase: udk.
  UMP <=> Uridine. GTP + Uridine <=> GDP + UMP (R00968, EC 2.7.1.48). Catalysed by uridine kinase: udk.
  UMP <=> Uridine. ITP + Uridine <=> IDP + UMP (R00970). Catalysed by uridine kinase: udk.
  UMP <=> Uridine. dGTP + Uridine <=> dGDP + UMP (R01880). Catalysed by uridine kinase: udk.
  UMP <=> Uridine. dTTP + Uridine <=> dTDP + UMP (R02097). Catalysed by uridine kinase: udk.
  UMP <=> Uridine. dCTP + Uridine <=> dCDP + UMP (R02327). Catalysed by uridine kinase: udk.
  UMP <=> Uridine. dUTP + Uridine <=> dUDP + UMP (R02332). Catalysed by uridine kinase: udk.
  Thiamin diphosphate <=> Thiamin monophosphate. Thiamin diphosphate + H2O <=> Thiamin monophosphate + Orthophosphate (R00615, EC 3.6.1.-). Catalysed by ribosome biogenesis GTPase / thiamine phosphate phosphatase: cpgA.
  Thiamin diphosphate <=> Thiamin triphosphate. Thiamin diphosphate + ADP <=> Thiamin triphosphate + AMP (R11319, EC 2.7.4.3). Catalysed by adenylate kinase: adk.
  Inositol 1-phosphate <=> myo-Inositol. Inositol 1-phosphate + H2O <=> myo-Inositol + Orthophosphate (R01185, EC 3.1.3.25). Catalysed by myo-inositol-1(or 4)-monophosphatase: yktc, suhB.
  myo-Inositol <=> 2,4,6/3,5-Pentahydroxycyclohexanone. myo-Inositol + NAD+ <=> 2,4,6/3,5-Pentahydroxycyclohexanone + NADH + H+ (R01183, EC 1.1.1.18). Catalysed by myo-inositol 2-dehydrogenase / D-chiro-inositol 1-dehydrogenase: iolG (BASU_3581).
  2,4,6/3,5-Pentahydroxycyclohexanone <=> 3D-3,5/4-Trihydroxycyclohexane-1,2-dione. 2,4,6/3,5-Pentahydroxycyclohexanone <=> 3D-3,5/4-Trihydroxycyclohexane-1,2-dione + H2O (R02782, EC 4.2.1.44). Catalysed by inosose dehydratase: iolE (BASU_3583).
  3D-3,5/4-Trihydroxycyclohexane-1,2-dione <=> 5-Deoxy-D-glucuronate. 3D-3,5/4-Trihydroxycyclohexane-1,2-dione + H2O <=> 5-Deoxy-D-glucuronate (R08603, EC 3.7.1.22). Catalysed by 3D-(3,5/4)-trihydroxycyclohexane-1,2-dione acylhydrolase (decyclizing): iolD (BASU_3584).
  5-Deoxy-D-glucuronate <=> 2-Deoxy-5-keto-D-gluconic acid (R08503, EC 5.3.1.30). Catalysed by 5-deoxy-glucuronate isomerase: iolB (BASU_3586).
